Vitamin D metabolism in Homo sapiens
Subsystem of blankName (saracardoso/Metabolic_Models), a genome-scale metabolic model of Homo sapiens. It holds 28 reactions and 10 genes.

1. MAR02117, EC 1.14.13.-
   H+ + NADPH + O2 + vitamin D3 => calcidiol + H2O + NADP+  (mitochondria)
   Genes: CYP2E1 or CYP27A1
   Evidence: PMID 7937829
   KEGG R03611 Closed in the default model.

2. MAR02138, EC 1.14.13.126
   calcidiol + H+ + NADPH + O2 => (24R)-24,25-dihydroxycalciol + H2O + NADP+  (mitochondria)
   Genes: CYP24A1
   Evidence: PMID 12466393, 12485911

3. MAR02140, EC 1.14.13.126
   (24R)-24,25-dihydroxycalciol + H+ + NADH + O2 => calcitetrol + H2O + NAD+  (mitochondria)
   Genes: CYP24A1 Closed in the default model.

4. MAR02143, EC 1.14.13.-
   calcitetrol + H+ + NADPH + O2 => 24-oxo-1alpha,25-dihydroxyvitamin D3 + 2 H2O + NADP+  (mitochondria)
   Genes: COQ6 or CYP2E1 or CYP4V2

5. MAR02145, EC 1.14.13.-
   24-oxo-1alpha,25-dihydroxyvitamin D3 + H+ + NADPH + O2 => 24-oxo-1alpha,23,25-trihydroxyvitamin D3 + H2O + NADP+  (mitochondria)
   Genes: COQ6 or CYP2E1 or CYP4V2
   Evidence: PMID 11012668
   MetaNetX MNXR103763

6. MAR08006
   (24R)-24,25-dihydroxycalciol + H+ + NADPH + O2 => calcitetrol + H2O + NADP+  (mitochondria) Closed in the default model.

7. RE1309M, EC 3.4.24.16
   (24R)-24,25-dihydroxycalciol + H+ + NADH + O2 => 23S,25,26-trihydroxyvitamin D3 + H2O + NAD+  (mitochondria)
   Genes: CYP24A1
   Evidence: PMID 11012668
   MetaNetX MNXR103507

8. MAR02134, EC 1.14.13.-
   23S,25,26-trihydroxyvitamin D3 + O2 => 25-hydroxyvitamin D3-26,23-lactol + H2O2  (mitochondria)
   Genes: COQ6 or CYP2E1 or CYP4V2
   Evidence: PMID 11012668
   MetaNetX MNXR103508

9. MAR02136, EC 1.14.13.-
   25-hydroxyvitamin D3-26,23-lactol + O2 => 25-hydroxyvitamin D3-26,23-lactone + H2O2  (mitochondria)
   Genes: COQ6 or CYP2E1 or CYP4V2
   Evidence: PMID 11012668
   MetaNetX MNXR103509

10. MAR08008
   calcidiol + H+ + NADPH + O2 => calcitriol + H2O + NADP+  (mitochondria)
   Genes: LRP2 and CUBN and CYP27B1 and GC
   KEGG R03610; MetaNetX MNXR94738 Closed in the default model.

11. MAR02130, EC 1.14.13.-
   23s,25-dihydroxyvitamin D3 + H2O + NADP+ => calcidiol + H+ + NADPH + O2  (mitochondria)
   Genes: COQ6 or CYP2E1 or CYP4V2
   Evidence: PMID 11012668
   MetaNetX MNXR103505 Closed in the default model.

12. MAR02132, EC 1.14.13.-
   23s,25-dihydroxyvitamin D3 + H+ + NADH + O2 => 23S,25,26-trihydroxyvitamin D3 + H2O + NAD+  (mitochondria)
   Genes: COQ6 or CYP2E1 or CYP4V2
   Evidence: PMID 11012668
   MetaNetX MNXR103507 Closed in the default model.

13. MAR07996, EC 1.14.13.15
   H+ + NADPH + O2 + vitamin D2 => 25-hydroxyvitamin D2 + H2O + NADP+  (mitochondria)
   Genes: CYP27A1
   MetaNetX MNXR105200

14. MAR07999, EC 1.14.13.126
   25-hydroxyvitamin D2 + H+ + NADPH + O2 => 24R,25-dihyoxyvitamin D2 + H2O + NADP+  (mitochondria)
   Genes: CYP24A1 Closed in the default model.

15. MAR08004
   25-hydroxyvitamin D2 + H+ + NADPH + O2 => 1-alpha,25-dihydroxyvitamin D2 + H2O + NADP+  (mitochondria)
   Genes: LRP2 and CUBN and CYP27B1 and GC
   MetaNetX MNXR94740 Closed in the default model.

16. MAR08011
   previtamin D3 => provitamin D3  (cytosol)
   MetaNetX MNXR103353 Closed in the default model.

17. MAR02114
   provitamin D3 => vitamin D3  (cytosol)
   KEGG R03311; MetaNetX MNXR125322

18. MAR02115, EC 1.14.13.159
   H+ + NADPH + O2 + vitamin D3 => calcidiol + H2O + NADP+  (cytosol)
   Genes: CYP2R1
   Evidence: PMID 15465040, 7937829
   KEGG R03611; MetaNetX MNXR96979

19. MAR02118, EC 1.14.13.13
   calcidiol + H+ + NADPH + O2 => calcitriol + H2O + NADP+  (cytosol)
   Genes: LRP2 and CUBN and CYP27B1 and GC
   Evidence: PMID 11856765, 12855575
   KEGG R03610; MetaNetX MNXR124828 Closed in the default model.

20. MAR02129, EC 1.14.13.-
   calcidiol + H+ + NADPH + O2 => 23s,25-dihydroxyvitamin D3 + H2O + NADP+  (cytosol)
   Genes: COQ6 or CYP2E1 or CYP4V2
   Evidence: PMID 11012668
   MetaNetX MNXR103505

21. MAR02131, EC 1.14.13.-
   23s,25-dihydroxyvitamin D3 + H+ + NADH + O2 => 23S,25,26-trihydroxyvitamin D3 + H2O + NAD+  (cytosol)
   Genes: COQ6 or CYP2E1 or CYP4V2
   Evidence: PMID 11012668
   MetaNetX MNXR103506

22. MAR02133, EC 1.14.13.-
   23S,25,26-trihydroxyvitamin D3 + O2 => 25-hydroxyvitamin D3-26,23-lactol + H2O2  (cytosol)
   Genes: COQ6 or CYP2E1 or CYP4V2
   Evidence: PMID 11012668
   MetaNetX MNXR103508

23. MAR02135, EC 1.14.13.-
   25-hydroxyvitamin D3-26,23-lactol + O2 => 25-hydroxyvitamin D3-26,23-lactone + H2O2  (cytosol)
   Genes: COQ6 or CYP2E1 or CYP4V2
   Evidence: PMID 11012668
   MetaNetX MNXR103509

24. MAR02137, EC 1.14.13.126
   calcidiol + H+ + NADPH + O2 => (24R)-24,25-dihydroxycalciol + H2O + NADP+  (cytosol)
   Genes: CYP24A1
   Evidence: PMID 12466393, 12485911
   MetaNetX MNXR94736

25. MAR02139, EC 1.14.13.126
   (24R)-24,25-dihydroxycalciol + H+ + NADH + O2 => calcitetrol + H2O + NAD+  (cytosol)
   Genes: CYP24A1

26. MAR02142, EC 1.14.13.-
   calcitetrol + H+ + NADPH + O2 => 24-oxo-1alpha,25-dihydroxyvitamin D3 + 2 H2O + NADP+  (cytosol)
   Genes: COQ6 or CYP2E1 or CYP4V2

27. MAR02144, EC 1.14.13.-
   24-oxo-1alpha,25-dihydroxyvitamin D3 + H+ + NADPH + O2 => 24-oxo-1alpha,23,25-trihydroxyvitamin D3 + H2O + NADP+  (cytosol)
   Genes: COQ6 or CYP2E1 or CYP4V2
   Evidence: PMID 11012668
   MetaNetX MNXR103763

28. MAR08014
   previtamin D3 => vitamin D3  (cytosol)
   MetaNetX MNXR105197 Closed in the default model.

Genes: CYP2R1, CYP2E1, CYP27A1, LRP2, CUBN, CYP27B1, GC, COQ6, CYP4V2, CYP24A1